output_orthofinder_from_HS (PaulineGHG/aucomana): TCA cycle VIII (Chlamydia)
Organism: an organism or community that the file does not name
6 reactions and 14 genes.

1. 2-oxoglutarate dehydrogenase complex
   2-oxoglutarate + CoA + NAD+ → succinyl-CoA + CO2 + NADH  (cytosol)
   Genes: (ECIAI1_0114) or (ECIAI1_0700)

2. succinate-CoA ligase
   succinate + CoA + ATP ⇌ succinyl-CoA + ADP + phosphate  (cytosol)
   Genes: (ECIAI1_0701) or (ECIAI1_0702)

3. aspartate transaminase
   L-aspartate + 2-oxoglutarate ⇌ oxaloacetate + L-glutamate  (cytosol)
   Genes: ECIAI1_0969

4. malate dehydrogenase (oxaloacetate-decarboxylating)
   (S)-malate + NAD+ ⇌ oxaloacetate + NADH + H+  (cytosol)
   Genes: (ECIAI1_3378) or (ECIAI1_0839) or (ECIAI1_1483)

5. fumarate hydratase
   (S)-malate ⇌ H2O + fumarate  (cytosol)
   Genes: (ECIAI1_4352) or (ECIAI1_1662) or (ECIAI1_1663)

6. fumarate reductase, iron-sulfur protein
   an electron-transfer quinone + succinate ⇌ an electron-transfer quinol + fumarate  (cytosol)
   Genes: (ECIAI1_4391) or (ECIAI1_0698) or (ECIAI1_4390)